One subsystem of AGORA2 Escherichia coli EC302 04, a genome-scale metabolic model of Escherichia coli EC302 04, version 2.01: 8 reactions and 18 genes.

- 4-Aminobutanal + H2O + NAD+ => 4-Aminobutanoate + 2 H+ + NADH in the cytosol. Aminobutyraldehyde Dehydrogenase (EC 1.2.1.-, 1.2.1.19, 1.2.1.3), encoded by (WP_001469350.1 or WP_000115960.1 or WP_000153502.1 or WP_000237647.1) or C381_RS10715 or (C381_RS17345 or WP_000799962.1 or WP_001289165.1) or C381_RS10845.
- 4-Aminobutanal + H2O + NADP+ <=> 4-Aminobutanoate + 2 H+ + NADPH in the cytosol. 4-Aminobutyraldehyde:nad[c]+ oxidoreductase (EC 1.2.1.3), encoded by WP_001469350.1 or WP_000153502.1 or WP_000237647.1 or WP_000115960.1.
- L-aspartate + H+ => beta-alanine + CO2 in the cytosol. Aspartate 1-Decarboxylase (EC 4.1.1.11, 4.1.1.15), encoded by 1230480.3.701.peg.
- Anserine + H2O <=> 3-Methylhistidine + beta-alanine in the cytosol. beta-Alanyl-N(pai)-methyl-L-histidine hydrolase, encoded by WP_000444560.1.
- beta-Alanopine + H2O + NAD+ <=> beta-alanine + H+ + NADH + Pyruvate in the cytosol. N-(D-1-carboxyethyl)-beta-alanine:NAD+ oxidoreductase(beta-alanine-forming), encoded by C381_RS03950 or WP_000624375.1.
- H2O + N-Acetyl-beta-alanine <=> Acetate + beta-alanine in the cytosol. N-Acetyl-beta-alanine amidohydrolase, encoded by WP_000271153.1 or WP_001469255.1 or C381_RS08040.
- beta-Alanyl-CoA <=> H+ + Ammonium + acryloyl-CoA(4-) in the cytosol. beta-Alanyl-CoA cmmonia-lyase, encoded by C381_RS10465 or WP_001230093.1.
- beta-Aminopropion aldehyde + H2O + NAD+ => beta-alanine + 2 H+ + NADH in the cytosol. Beta-Aminopropion Aldehyde:NAD+ Oxidoreductase, encoded by (WP_000115960.1 or WP_000153502.1 or WP_000237647.1 or WP_001469350.1) or C381_RS10845.

Subsystem: Beta-alanine metabolism